One subsystem of AGORA2 Acinetobacter baumannii Naval 113, a genome-scale metabolic model of Acinetobacter baumannii Naval 113, version 2.01: 30 reactions and 11 genes.

- D-Arabinose 5-phosphate + H2O + Phosphoenolpyruvate ⇌ 3-Deoxy-D-manno-octulosonate 8-phosphate + phosphate in the cytosol. 3-deoxy-D-manno-octulosonic-acid 8-phosphate synthease, reversible (EC 2.5.1.55), encoded by ACINNAV113_RS22520.
- H2O + 3-Deoxy-D-manno-octulosonate 8-phosphate → 3-Deoxy-D-manno-2-octulosonate + phosphate in the cytosol. 3-deoxy-manno-octulosonate-8-phosphatase (EC 3.1.3.45), encoded by ACINNAV113_RS24195.
- CTP + 3-Deoxy-D-manno-2-octulosonate → CMP-3-deoxy-D-manno-octulosonate + Diphosphate in the cytosol. 3-deoxy-manno-octulosonate cytidylyltransferase (EC 2.7.7.38), encoded by ACINNAV113_RS08060.
- CMP-3-deoxy-D-manno-octulosonate + KDO-lipid IV(A) ⇌ CMP + H+ + KDO(2)-lipid IV(A) in the cytosol. 3-deoxy-D-manno-octulosonic acid transferase (EC 2.4.99.13), no gene assigned.
- Dodecanoyl-ACP (n-C12:0ACP) + KDO(2)-lipid IV(A) → acyl carrier protein + KDO(2)-lipid IV(A) with laurate in the cytosol. Endotoxin Synthesis (lauroyl transferase) (EC 2.3.1.-), encoded by ACINNAV113_RS20925 or ACINNAV113_RS24110 or ACINNAV113_RS06830.
- KDO(2)-lipid IV(A) with laurate + Myristoyl-ACP (n-C14:0ACP) → acyl carrier protein + KDO(2)-lipid (A) in the cytosol. Endotoxin Synthesis (myristoyl transferase) (EC 2.3.1.-), no gene assigned.
- ADP-L-glycero-D-manno-heptose + KDO(2)-lipid (A) → ADP + H+ + heptosyl-kdo2-lipidA in the cytosol. heptosyltransferase I (LPS core synthesis) (EC 2.4.1.-), no gene assigned.
- ADP-L-glycero-D-manno-heptose + heptosyl-kdo2-lipidA → ADP + H+ + heptosyl-heptosyl-kdo2-lipidA in the cytosol. heptosyltransferase II (LPS core synthesis) (EC 2.4.1.-), no gene assigned.
- ATP + heptosyl-heptosyl-kdo2-lipidA → ADP + H+ + phospho-heptosyl-heptosyl-kdo2-lipidA in the cytosol. LPS heptose kinase I (LPS core synthesis) (EC 2.7.1.166), no gene assigned.
- ADP-L-glycero-D-manno-heptose + phospho-heptosyl-heptosyl-kdo2-lipidA → ADP + H+ + heptosyl-phospho-heptosyl-heptosyl-kdo2-lipidA in the cytosol. heptosyltransferase III (LPS core synthesis) (EC 2.4.1.-), no gene assigned.
- ATP + heptosyl-phospho-heptosyl-heptosyl-kdo2-lipidA → ADP + H+ + phospho-heptosyl-phospho-heptosyl-heptosyl-kdo2-lipidA in the cytosol. LPS heptose kinase II (LPS core synthesis) (EC 2.7.1.167), no gene assigned.
- CMP-3-deoxy-D-manno-octulosonate + phospho-heptosyl-phospho-heptosyl-heptosyl-kdo2-lipidA → CMP + H+ + kdo-phospho-heptosyl-phospho-heptosyl-heptosyl-kdo2-lipidA in the cytosol. 3-deoxy-D-manno-octulosonic acid transferase III (LPS core biosynthesis) (EC 2.4.99.12), no gene assigned.
- dTDP-L-rhamnose + kdo-phospho-heptosyl-phospho-heptosyl-heptosyl-kdo2-lipidA → dTDP + H+ + inner core oligosaccharide lipid A (E coli) in the cytosol. rhamnosyltransferase I (LPS core biosynthesis) (EC 2.4.1.-), no gene assigned.
- inner core oligosaccharide lipid A (E coli) + UDPglucose → glucosyl-inner core oligosaccharide lipid A + H+ + UDP in the cytosol. glucosyltransferase I (LPS core synthesis) (EC 2.4.1.-), no gene assigned.
- glucosyl-inner core oligosaccharide lipid A + UDPglucose → galactosyl-glucosyl-inner core oligosaccharide lipid A + H+ + UDP in the cytosol. galactosyltransferase I (LPS core synthesis) (EC 2.4.1.-), no gene assigned.
- galactosyl-glucosyl-inner core oligosaccharide lipid A + UDPglucose → glucosyl-galactosyl-glucosyl-inner core oligosaccharide lipid A + H+ + UDP in the cytosol. glucosyltransferase II (LPS core synthesis) (EC 2.4.1.-), no gene assigned.
- glucosyl-galactosyl-glucosyl-inner core oligosaccharide lipid A + UDPglucose → glucosyl-glucosyl-galactosyl-glucosyl-inner core oligosaccharide lipid A + H+ + UDP in the cytosol. glucosyltransferase III (LPS core synthesis) (EC 2.4.1.-), no gene assigned.
- ADP-L-glycero-D-manno-heptose + glucosyl-glucosyl-galactosyl-glucosyl-inner core oligosaccharide lipid A → ADP + core oligosaccharide lipid A + H+ in the cytosol. heptosyltransferase IV (LPS core synthesis) (EC 2.4.1.56), no gene assigned.
- CMP-3-deoxy-D-manno-octulosonate + 2,3,23-Tetrakis(beta-hydroxymyristoyl)-D-glucosaminyl-1,6-beta-D-glucosamine 1,4-bisphosphate → CMP + H+ + KDO-lipid IV(A) in the cytosol. 3-deoxy-D-manno-octulosonic acid transferase (EC 2.4.99.12), no gene assigned.
- Sedoheptulose 7-phosphate ⇌ D-Glycero-D-manno-heptose 7-phosphate in the cytosol. sedoheptulose 7-phosphate isomerase (reversible) (EC 5.3.1.-), no gene assigned.
- ATP + D-Glycero-D-manno-heptose 7-phosphate → ADP + D-Glycero-D-manno-heptose 1,7-bisphosphate + H+ in the cytosol. D-glycero-D-manno-heptose 7-phosphate kinase (EC 2.7.1.167, 2.7.7.70), no gene assigned.
- D-Glycero-D-manno-heptose 1,7-bisphosphate + H2O → D-Glycero-D-manno-heptose 1-phosphate + phosphate in the cytosol. D-glycero-D-manno-heptose 1,7-bisphosphate phosphatase (EC 3.1.3.82, 3.1.3.83), no gene assigned.
- ATP + D-Glycero-D-manno-heptose 1-phosphate + H+ → ADP-D-glycero-D-manno-heptose + Diphosphate in the cytosol. D-glycero-D-manno-hepose 1-phosphate adenyltransferase (EC 2.7.1.167, 2.7.7.70), no gene assigned.
- ADP-D-glycero-D-manno-heptose → ADP-L-glycero-D-manno-heptose in the cytosol. ADP-D-glycero-D-manno-heptose epimerase (EC 5.1.3.20), no gene assigned.
- dTDP-4-dehydro-6-deoxy-L-mannose(2-) + H+ + NADPH ⇌ dTDP-L-rhamnose + NADP+ in the cytosol. dTDP-4-dehydrorhamnose reductase, reversible (EC 1.1.1.133), no gene assigned.
- H2O + UDP-3-O-(3-hydroxytetradecanoyl)-N-acetylglucosamine → Acetate + UDP-3-O-(3-hydroxytetradecanoyl)-D-glucosamine in the cytosol. UDP-3-O-acetylglucosamine deacetylase (EC 3.5.1.108), encoded by ACINNAV113_RS19230.
- (R)-3-Hydroxytetradecanoyl-[acyl-carrier protein] + UDP-3-O-(3-hydroxytetradecanoyl)-D-glucosamine → acyl carrier protein + H+ + UDP-2,3-bis(3-hydroxytetradecanoyl)glucosamine in the cytosol. UDP-3-O-(3-hydroxymyristoyl)glucosamine acyltransferase (EC 2.3.1.191), encoded by ACINNAV113_RS08510.
- 2,3-Bis(3-hydroxytetradecanoyl)-beta-D-glucosaminyl 1-phosphate + UDP-2,3-bis(3-hydroxytetradecanoyl)glucosamine → H+ + Lipid A Disaccharide + UDP in the cytosol. Lipid A disaccaride synthase (EC 2.4.1.182), encoded by ACINNAV113_RS20230.
- ATP + Lipid A Disaccharide → ADP + H+ + 2,3,23-Tetrakis(beta-hydroxymyristoyl)-D-glucosaminyl-1,6-beta-D-glucosamine 1,4-bisphosphate in the cytosol. Tetraacyldisaccharide 4kinase (EC 2.7.1.130), encoded by ACINNAV113_RS08055.
- H2O + UDP-2,3-bis(3-hydroxytetradecanoyl)glucosamine → 2 H+ + 2,3-Bis(3-hydroxytetradecanoyl)-beta-D-glucosaminyl 1-phosphate + UMP in the cytosol. UDP-sugar hydrolase (EC 3.6.1.45), encoded by ACINNAV113_RS05475.

Genes: ACINNAV113_RS20925, ACINNAV113_RS24110, ACINNAV113_RS06830, ACINNAV113_RS08060, ACINNAV113_RS24195, ACINNAV113_RS22520, ACINNAV113_RS20230, ACINNAV113_RS08055, ACINNAV113_RS08510, ACINNAV113_RS19230, ACINNAV113_RS05475

Subsystem: Lipopolysaccharide biosynthesis